SRR9219910.asm1 (Gibbons-Lab/2021_microbiome_course_data): Pentose phosphate pathway
Organism: an organism or community that the file does not name
15 reactions and 28 genes.
The model file names no subsystems; reactions are grouped by the subsystem or pathway that their identifiers have in BiGG, VMH, KEGG or MetaCyc, so a group may be only a fragment of its pathway.

1. Glucose 6-phosphate dehydrogenase, EC 1.1.1.363, 1.1.1.49
   D-Glucose 6-phosphate + NADP+ <-> 6-phospho-D-glucono-1,5-lactone + H+ + NADPH  (cytosol)
   Genes: k141_97_110

2. 6-phosphogluconolactonase, EC 3.1.1.31
   6-phospho-D-glucono-1,5-lactone + H2O -> 6-Phospho-D-gluconate + H+  (cytosol)
   Genes: k141_160_87 or k141_218_123 or k141_47_18 or k141_97_110

3. 6-phosphogluconate dehydratase, EC 4.2.1.12
   6-Phospho-D-gluconate -> 2-Dehydro-3-deoxy-D-gluconate 6-phosphate + H2O  (cytosol)
   Genes: k141_161_7 or k141_43_17 or k141_97_111

4. 2-dehydro-3-deoxy-phosphogluconate aldolase, EC 4.1.2.14, 4.1.2.55
   2-Dehydro-3-deoxy-D-gluconate 6-phosphate -> Glyceraldehyde 3-phosphate + Pyruvate  (cytosol)
   Genes: k141_218_99 or k141_97_112

5. Transaldolase, EC 2.2.1.2
   Glyceraldehyde 3-phosphate + Sedoheptulose 7-phosphate <-> D-Erythrose 4-phosphate + D-Fructose 6-phosphate  (cytosol)
   Genes: k141_192_21 or k141_212_66 or k141_30_39

6. Sedoheptulose 1,7-bisphosphate D-glyceraldehyde-3-phosphate-lyase, EC 4.1.2.13
   Sedoheptulose 1,7-bisphosphate <-> Dihydroxyacetone phosphate + D-Erythrose 4-phosphate  (cytosol)
   Genes: k141_107_102 or k141_148_63 or k141_170_9 or k141_221_34

7. Transketolase, EC 2.2.1.1
   D-Erythrose 4-phosphate + D-Xylulose 5-phosphate <-> D-Fructose 6-phosphate + Glyceraldehyde 3-phosphate  (cytosol)
   Genes: k141_148_78 or k141_30_40

8. Transketolase, EC 2.2.1.1
   Alpha-D-Ribose 5-phosphate + D-Xylulose 5-phosphate <-> Glyceraldehyde 3-phosphate + Sedoheptulose 7-phosphate  (cytosol)
   Genes: k141_148_78 or k141_30_40

9. Phosphofructokinase (s7p), EC 2.7.1.11
   ATP + Sedoheptulose 7-phosphate -> ADP + H+ + Sedoheptulose 1,7-bisphosphate  (cytosol)
   Genes: k141_149_52

10. Sedoheptulose-bisphosphatase, EC 3.1.3.11, 3.1.3.37
   H2O + Sedoheptulose 1,7-bisphosphate -> Phosphate + Sedoheptulose 7-phosphate  (cytosol)
   Genes: k141_149_43

11. Phosphogluconate dehydrogenase, EC 1.1.1.351, 1.1.1.44
   6-Phospho-D-gluconate + NADP+ -> CO2 + NADPH + D-Ribulose 5-phosphate  (cytosol)
   Genes: k141_170_23 or k141_221_92

12. Ribulose 5-phosphate 3-epimerase, EC 5.1.3.1
   D-Ribulose 5-phosphate <-> D-Xylulose 5-phosphate  (cytosol)
   Genes: k141_115_19 or k141_195_81 or k141_36_48

13. Ribose-5-phosphate isomerase, EC 5.3.1.6
   Alpha-D-Ribose 5-phosphate <-> D-Ribulose 5-phosphate  (cytosol)
   Genes: k141_148_50 or k141_195_86

14. Glucose 6 phosphate isomerase, EC 5.1.3.15, 5.3.1.9
   D-Glucose 6-phosphate <-> Beta D glucose 6 phosphate  (cytosol)
   Genes: k141_195_15

15. Beta-D-Glucose-6-phosphate NADP+ 1-oxoreductase, EC 1.1.1.363, 1.1.1.49
   Beta D glucose 6 phosphate + NADP+ -> 6-phospho-D-glucono-1,5-lactone + H+ + NADPH  (cytosol)
   Genes: k141_97_110